Glycerophospholipid metabolism in Erysipelotrichaceae nov ERR1022332 (part 1 of 2)
Subsystem of AGORA2 Erysipelotrichaceae nov ERR1022332, a genome-scale metabolic model of Erysipelotrichaceae nov ERR1022332, version 2.01. It holds 163 reactions and 17 genes.

reaction | equation | compartment | EC | gene rule | PMID
14-methyl-hexa-decanoyl-ACP[acyl-carrier-protein] transferase | 14-methyl-hexa-decanoyl-ACP + CoA ⇌ acyl carrier protein + fa12coa,Anteiso-C17:0 CoA Anteisoheptadecanoyl-CoA | cytosol | 2.3.1.180 | ERR1022332.contigs.RAST.CDS.372 | -
2-methylbutanoyl-CoA[acyl-carrier-protein] transferase | 2-methylbutanoyl-CoA(4-) + acyl carrier protein ⇌ 2-methylbutanoyl-ACP,2-methylbutyryl-ACP + CoA | cytosol | 2.3.1.180 | ERR1022332.contigs.RAST.CDS.372 | -
12-methyl-tetra-decanoyl-ACP[acyl-carrier-protein] transferase | 12-methyl-tetra-decanoyl-ACP + CoA ⇌ acyl carrier protein + fa4coa,Anteiso-C15:0 CoA Anteisopentadecanoyl-CoA | cytosol | 2.3.1.180 | ERR1022332.contigs.RAST.CDS.372 | -
2-methylpropionyl-CoA[acyl-carrier-protein] transferase | acyl carrier protein + isobutyryl-CoA(4-) ⇌ 2-methylpropionyl-ACP,isobutyryl-ACP + CoA | cytosol | 2.3.1.180 | ERR1022332.contigs.RAST.CDS.372 | -
14-methyl-pentadecanoyl-ACP[acyl-carrier-protein] transferase | 14-methyl-pentadecanoyl-ACP + CoA ⇌ acyl carrier protein + fa6coa,Iso-C16:0 CoA Isohexadecanoyl-CoA | cytosol | 2.3.1.180 | ERR1022332.contigs.RAST.CDS.372 | -
15-methyl-hexa-decanoyl-ACP[acyl-carrier-protein] transferase | 15-methyl-hexa-decanoyl-ACP + CoA ⇌ acyl carrier protein + fa11coa, Iso-C17:0 CoA Isoheptadecanoyl-CoA | cytosol | 2.3.1.180 | ERR1022332.contigs.RAST.CDS.372 | -
13-methyl-tetra-decanoyl-ACP[acyl-carrier-protein] transferase | 13-methyl-tetra-decanoyl-ACP + CoA ⇌ acyl carrier protein + fa3coa,Iso-C15:0 CoA Isopentadecanoyl-CoA | cytosol | 2.3.1.180 | ERR1022332.contigs.RAST.CDS.372 | -
12-methyl-tridecanoyl-ACP[acyl-carrier-protein] transferase | 12-methyl-tridecanoyl-ACP + CoA ⇌ acyl carrier protein + fa1coa,Iso-C14:0 CoA Isotetradecanoyl-CoA | cytosol | 2.3.1.180 | ERR1022332.contigs.RAST.CDS.372 | -
3-methylbutanoyl-CoA[acyl-carrier-protein] transferase | acyl carrier protein + Isovaleryl-CoA ⇌ 3-methylbutanoyl-ACP,isovaleryl-ACP + CoA | cytosol | 2.3.1.180 | ERR1022332.contigs.RAST.CDS.372 | -
hexadecanoyl-ACP[acyl-carrier-protein] transferase | CoA + Palmitoyl-ACP (n-C16:0ACP) ⇌ acyl carrier protein + Palmitoyl-CoA (n-C16:0CoA) | cytosol | 2.3.1.180 | ERR1022332.contigs.RAST.CDS.372 | -
stearyl-ACP[acyl-carrier-protein] transferase | CoA + Octadecanoyl-ACP (n-C18:0ACP) ⇌ acyl carrier protein + Stearoyl-CoA (n-C18:0CoA) | cytosol | 2.3.1.180 | ERR1022332.contigs.RAST.CDS.372 | -
tetradecanoyl-ACP[acyl-carrier-protein] transferase | CoA + Myristoyl-ACP (n-C14:0ACP) ⇌ acyl carrier protein + Tetradecanoyl-CoA (n-C14:0CoA) | cytosol | 2.3.1.180 | ERR1022332.contigs.RAST.CDS.372 | -
myristoyl-1-acylglycerol-3-phosphate O-acyltransferase | 1-tetradecanoyl-sn-glycerol 3-phosphate + Tetradecanoyl-CoA (n-C14:0CoA) → CoA + 1,2-ditetradecanoyl-sn-glycerol 3-phosphate | cytosol | 2.3.1.51 | ERR1022332.contigs.RAST.CDS.934 | -
CDP-diacylglycerol synthetase (n-C14:0) | CTP + H+ + 1,2-ditetradecanoyl-sn-glycerol 3-phosphate → CDP-1,2-ditetradecanoylglycerol + Diphosphate | cytosol | 2.7.7.41 | ERR1022332.contigs.RAST.CDS.2449 | -
Phosphatidylglycerol synthase (n-C14:0) | CDP-1,2-ditetradecanoylglycerol + Glycerol 3-phosphate → CMP + H+ + Phosphatidylglycerophosphate (ditetradecanoyl, n-C14:0) | cytosol | 2.7.8.5 | ERR1022332.contigs.RAST.CDS.1624 or ERR1022332.contigs.RAST.CDS.1811 | -
phosphatidylglycerol phosphate phosphatase (n-C14:0) | H2O + Phosphatidylglycerophosphate (ditetradecanoyl, n-C14:0) → Phosphatidylglycerol (ditetradecanoyl, n-C14:0) + phosphate | cytosol | 3.1.3.27 | ERR1022332.contigs.RAST.CDS.1734 | -
myristoyl-cardiolipin synthase | 2 Phosphatidylglycerol (ditetradecanoyl, n-C14:0) ⇌ cardiolipin (tetratetradecanoyl, n-C14:0) + Glycerol | cytosol | 2.7.8.- | ERR1022332.contigs.RAST.CDS.591 | -
palmitoyl-cardiolipin synthase | 2 Phosphatidylglycerol (dihexadecanoyl, n-C16:0) ⇌ cardiolipin (tetrahexadecanoyl, n-C16:0) + Glycerol | cytosol | 2.7.8.- | ERR1022332.contigs.RAST.CDS.591 | -
stearoyl-cardiolipin synthase | 2 Phosphatidylglycerol (dioctadecanoyl, n-C18:0) ⇌ cardiolipin (tetraoctadecanoyl, n-C18:0) + Glycerol | cytosol | 2.7.8.- | ERR1022332.contigs.RAST.CDS.591 | -
anteisopentadecanoyl-cardiolipin synthase | 2 Phosphatidylglycerol (12-methyl-tetradecanoyl, anteiso-C15) ⇌ cardiolipin (12-methyl-tetradecanoyl, anteiso-C15) + Glycerol | cytosol | 2.7.8.- | ERR1022332.contigs.RAST.CDS.591 | -
anteisoheptadecanoyl-cardiolipin synthase | 2 Phosphatidylglycerol (14-methyl-hexadecanoyl, anteiso-C17) ⇌ cardiolipin (14-methyl-hexadecanoyl, anteiso-C17) + Glycerol | cytosol | 2.7.8.- | ERR1022332.contigs.RAST.CDS.591 | -
isotetradecanoyl-cardiolipin synthase | 2 Phosphatidylglycerol (12-methyltridecanoyl, iso-C14) ⇌ cardiolipin (12-methyl-tridecanoyl, iso-C14) + Glycerol | cytosol | 2.7.8.- | ERR1022332.contigs.RAST.CDS.591 | -
isopentadecanoyl-cardiolipin synthase | 2 Phosphatidylglycerol (13-methyltetradecanoyl, iso-C15) ⇌ cardiolipin (13-methyl-tetradecanoyl, iso-C15) + Glycerol | cytosol | 2.7.8.- | ERR1022332.contigs.RAST.CDS.591 | -
isohexadecanoyl-cardiolipin synthase | 2 Phosphatidylglycerol (14-methylpentadecanoyl, iso-C16) ⇌ cardiolipin (14-methyl-pentadecanoyl, iso-C16) + Glycerol | cytosol | 2.7.8.- | ERR1022332.contigs.RAST.CDS.591 | -
isoheptadecanoyl-cardiolipin synthase | 2 Phosphatidylglycerol (15-methyl-hexadecanoyl, iso-C17) ⇌ cardiolipin (15-methyl-hexadecanoyl, iso-C17) + Glycerol | cytosol | 2.7.8.- | ERR1022332.contigs.RAST.CDS.591 | -
Glycerol Kinase | ATP + Glycerol → ADP + Glycerol 3-phosphate + H+ | cytosol | 2.7.1.30 | - | -
glycerol-3-phosphate acyltransferase (C12:0) | Dodecanoyl-ACP (n-C12:0ACP) + Glycerol 3-phosphate → 1-acyl-sn-glycerol 3-phosphate(2-) + acyl carrier protein | cytosol | 2.3.1.15 | ERR1022332.contigs.RAST.CDS.247 and ERR1022332.contigs.RAST.CDS.2217 | -
1-tetradecanoyl-sn-glycerol 3-phosphate O-acyltransferase (n-C12:0) | 1-acyl-sn-glycerol 3-phosphate(2-) + Dodecanoyl-ACP (n-C12:0ACP) → acyl carrier protein + 1,2-didodecanoyl-sn-glycerol 3-phosphate | cytosol | 2.3.1.51 | ERR1022332.contigs.RAST.CDS.934 | -
CDP-diacylglycerol synthetase (n-C12:0) | CTP + H+ + 1,2-didodecanoyl-sn-glycerol 3-phosphate → CDP-1,2-didodecanoylglycerol + Diphosphate | cytosol | 2.7.7.41 | ERR1022332.contigs.RAST.CDS.2449 | -
Phosphatidylglycerol synthase (n-C12:0) | CDP-1,2-didodecanoylglycerol + Glycerol 3-phosphate → CMP + H+ + Phosphatidylglycerophosphate (didodecanoyl, n-C12:0) | cytosol | 2.7.8.5 | ERR1022332.contigs.RAST.CDS.1811 or ERR1022332.contigs.RAST.CDS.1624 | -
phosphatidylglycerol phosphate phosphatase (n-C14:0) | H2O + Phosphatidylglycerophosphate (didodecanoyl, n-C12:0) → Phosphatidylglycerol (didodecanoyl, n-C12:0) + phosphate | cytosol | 3.1.3.27 | ERR1022332.contigs.RAST.CDS.1734 | -
Phosphatidylserine syntase (n-C12:0) | CDP-1,2-didodecanoylglycerol + L-serine → CMP + H+ + phosphatidylserine (didodecanoyl, n-C12:0) | cytosol | 2.7.8.8 | ERR1022332.contigs.RAST.CDS.2271 | -
Phosphatidylserine decarboxylase (n-C12:0) | H+ + phosphatidylserine (didodecanoyl, n-C12:0) → CO2 + phosphatidylethanolamine (didodecanoyl, n-C12:0) | cytosol | 4.1.1.65 | ERR1022332.contigs.RAST.CDS.2272 | -
Lysophospholipase L1 (2-acylglycerophosphotidate, n-C12:0) | 1-acyl-sn-glycerol 3-phosphate(2-) + H2O → laurate + Glycerol 3-phosphate + H+ | cytosol | 3.1.1.5 | ERR1022332.contigs.RAST.CDS.851 or ERR1022332.contigs.RAST.CDS.209 | -
glycerol-3-phosphate acyltransferase (C14:0) | Glycerol 3-phosphate + Myristoyl-ACP (n-C14:0ACP) → 1-tetradecanoyl-sn-glycerol 3-phosphate + acyl carrier protein | cytosol | 2.3.1.15 | ERR1022332.contigs.RAST.CDS.247 and ERR1022332.contigs.RAST.CDS.2217 | -
1-tetradecanoyl-sn-glycerol 3-phosphate O-acyltransferase (n-C14:0) | 1-tetradecanoyl-sn-glycerol 3-phosphate + Myristoyl-ACP (n-C14:0ACP) → acyl carrier protein + 1,2-ditetradecanoyl-sn-glycerol 3-phosphate | cytosol | 2.3.1.51 | ERR1022332.contigs.RAST.CDS.934 | -
Lysophospholipase L1 (2-acylglycerophosphotidate, n-C14:0) | 1-tetradecanoyl-sn-glycerol 3-phosphate + H2O → Glycerol 3-phosphate + H+ + tetradecanoate (n-C14:0) | cytosol | 3.1.1.5 | ERR1022332.contigs.RAST.CDS.851 or ERR1022332.contigs.RAST.CDS.209 | -
glycerol-3-phosphate acyltransferase (C14:1) | Glycerol 3-phosphate + cis-tetradec-7-enoyl-[acyl-carrier protein] (n-C14:1) → 1-tetradec-7-enoyl-sn-glycerol 3-phosphate + acyl carrier protein | cytosol | 2.3.1.15 | ERR1022332.contigs.RAST.CDS.247 and ERR1022332.contigs.RAST.CDS.2217 | -
1-tetradec-7-enoyl-sn-glycerol 3-phosphate O-acyltransferase (n-C14:1) | 1-tetradec-7-enoyl-sn-glycerol 3-phosphate + cis-tetradec-7-enoyl-[acyl-carrier protein] (n-C14:1) → acyl carrier protein + 1,2-ditetradec-7-enoyl-sn-glycerol 3-phosphate | cytosol | 2.3.1.51 | ERR1022332.contigs.RAST.CDS.934 | -
CDP-diacylglycerol synthetase (n-C14:1) | CTP + H+ + 1,2-ditetradec-7-enoyl-sn-glycerol 3-phosphate → CDP-1,2-ditetradec-7-enoylglycerol + Diphosphate | cytosol | 2.7.7.41 | ERR1022332.contigs.RAST.CDS.2449 | -
Phosphatidylglycerol synthase (n-C14:1) | CDP-1,2-ditetradec-7-enoylglycerol + Glycerol 3-phosphate → CMP + H+ + Phosphatidylglycerophosphate (ditetradec-7-enoyl, n-C14:1) | cytosol | 2.7.8.5 | ERR1022332.contigs.RAST.CDS.1624 or ERR1022332.contigs.RAST.CDS.1811 | -
phosphatidylglycerol phosphate phosphatase (n-C14:1) | H2O + Phosphatidylglycerophosphate (ditetradec-7-enoyl, n-C14:1) → Phosphatidylglycerol (ditetradec-7-enoyl, n-C14:1) + phosphate | cytosol | 3.1.3.27 | ERR1022332.contigs.RAST.CDS.1734 | -
Phosphatidylserine syntase (n-C14:1) | CDP-1,2-ditetradec-7-enoylglycerol + L-serine → CMP + H+ + phosphatidylserine (ditetradec-7-enoyl, n-C14:1) | cytosol | 2.7.8.8 | ERR1022332.contigs.RAST.CDS.2271 | -
Phosphatidylserine decarboxylase (n-C14:1) | H+ + phosphatidylserine (ditetradec-7-enoyl, n-C14:1) → CO2 + phosphatidylethanolamine (ditetradec-7-enoyl, n-C14:1) | cytosol | 4.1.1.65 | ERR1022332.contigs.RAST.CDS.2272 | -
Lysophospholipase L1 (2-acylglycerophosphotidate, n-C14:1) | 1-tetradec-7-enoyl-sn-glycerol 3-phosphate + H2O → Glycerol 3-phosphate + H+ + tetradecenoate (n-C14:1) | cytosol | 3.1.1.5 | ERR1022332.contigs.RAST.CDS.209 or ERR1022332.contigs.RAST.CDS.851 | -
glycerol-3-phosphate acyltransferase (C16:0) | Glycerol 3-phosphate + Palmitoyl-ACP (n-C16:0ACP) → 1-hexadecanoyl-sn-glycerol 3-phosphate + acyl carrier protein | cytosol | 2.3.1.15 | ERR1022332.contigs.RAST.CDS.2217 and ERR1022332.contigs.RAST.CDS.247 | -
palmitoyl-1-acylglycerol-3-phosphate O-acyltransferase | 1-hexadecanoyl-sn-glycerol 3-phosphate + Palmitoyl-CoA (n-C16:0CoA) → CoA + 1,2-dihexadecanoyl-sn-glycerol 3-phosphate | cytosol | 2.3.1.51 | ERR1022332.contigs.RAST.CDS.934 | -
CDP-diacylglycerol synthetase (n-C16:0) | CTP + H+ + 1,2-dihexadecanoyl-sn-glycerol 3-phosphate → CDP-1,2-dihexadecanoylglycerol + Diphosphate | cytosol | 2.7.7.41 | ERR1022332.contigs.RAST.CDS.2449 | -
Phosphatidylglycerol synthase (n-C16:0) | CDP-1,2-dihexadecanoylglycerol + Glycerol 3-phosphate → CMP + H+ + Phosphatidylglycerophosphate (dihexadecanoyl, n-C16:0) | cytosol | 2.7.8.5 | ERR1022332.contigs.RAST.CDS.1624 or ERR1022332.contigs.RAST.CDS.1811 | -
phosphatidylglycerol phosphate phosphatase (n-C16:0) | H2O + Phosphatidylglycerophosphate (dihexadecanoyl, n-C16:0) → Phosphatidylglycerol (dihexadecanoyl, n-C16:0) + phosphate | cytosol | 3.1.3.27 | ERR1022332.contigs.RAST.CDS.1734 | -
Phosphatidylserine syntase (n-C16:0) | CDP-1,2-dihexadecanoylglycerol + L-serine → CMP + H+ + phosphatidylserine (dihexadecanoyl, n-C16:0) | cytosol | 2.7.8.8 | ERR1022332.contigs.RAST.CDS.2271 | -
Phosphatidylserine decarboxylase (n-C16:0) | H+ + phosphatidylserine (dihexadecanoyl, n-C16:0) → CO2 + phosphatidylethanolamine (dihexadecanoyl, n-C16:0) | cytosol | 4.1.1.65 | ERR1022332.contigs.RAST.CDS.2272 | -
1-hexadecanoyl-sn-glycerol 3-phosphate O-acyltransferase (n-C16:0) | 1-hexadecanoyl-sn-glycerol 3-phosphate + Palmitoyl-ACP (n-C16:0ACP) → acyl carrier protein + 1,2-dihexadecanoyl-sn-glycerol 3-phosphate | cytosol | 2.3.1.51 | ERR1022332.contigs.RAST.CDS.934 | -
Lysophospholipase L1 (2-acylglycerophosphotidate, n-C16:0) | 1-hexadecanoyl-sn-glycerol 3-phosphate + H2O → Glycerol 3-phosphate + H+ + Hexadecanoate (n-C16:0) | cytosol | 3.1.1.5 | ERR1022332.contigs.RAST.CDS.851 or ERR1022332.contigs.RAST.CDS.209 | -
glycerol-3-phosphate acyltransferase (C16:1) | Glycerol 3-phosphate + cis-hexadec-9-enoyl-[acyl-carrier protein] (n-C16:1) → 1-hexadec-9-enoyl-sn-glycerol 3-phosphate + acyl carrier protein | cytosol | 2.3.1.15 | ERR1022332.contigs.RAST.CDS.247 and ERR1022332.contigs.RAST.CDS.2217 | -
1-hexadec-7-enoyl-sn-glycerol 3-phosphate O-acyltransferase (n-C16:1) | 1-hexadec-9-enoyl-sn-glycerol 3-phosphate + cis-hexadec-9-enoyl-[acyl-carrier protein] (n-C16:1) → acyl carrier protein + 1,2-dihexadec-9-enoyl-sn-glycerol 3-phosphate | cytosol | 2.3.1.51 | ERR1022332.contigs.RAST.CDS.934 | -
CDP-diacylglycerol synthetase (n-C16:1) | CTP + H+ + 1,2-dihexadec-9-enoyl-sn-glycerol 3-phosphate → CDP-1,2-dihexadec-9-enoylglycerol + Diphosphate | cytosol | 2.7.7.41 | ERR1022332.contigs.RAST.CDS.2449 | -
Phosphatidylglycerol synthase (n-C16:1) | CDP-1,2-dihexadec-9-enoylglycerol + Glycerol 3-phosphate → CMP + H+ + Phosphatidylglycerophosphate (dihexadec-9-enoyl, n-C16:1) | cytosol | 2.7.8.5 | ERR1022332.contigs.RAST.CDS.1811 or ERR1022332.contigs.RAST.CDS.1624 | -
phosphatidylglycerol phosphate phosphatase (n-C16:1) | H2O + Phosphatidylglycerophosphate (dihexadec-9-enoyl, n-C16:1) → Phosphatidylglycerol (dihexadec-9-enoyl, n-C16:1) + phosphate | cytosol | 3.1.3.27 | ERR1022332.contigs.RAST.CDS.1734 | -
Phosphatidylserine syntase (n-C16:1) | CDP-1,2-dihexadec-9-enoylglycerol + L-serine → CMP + H+ + phosphatidylserine (dihexadec-9-enoyl, n-C16:1) | cytosol | 2.7.8.8 | ERR1022332.contigs.RAST.CDS.2271 | -
Phosphatidylserine decarboxylase (n-C16:1) | H+ + phosphatidylserine (dihexadec-9-enoyl, n-C16:1) → CO2 + phosphatidylethanolamine (dihexadec-9enoyl, n-C16:1) | cytosol | 4.1.1.65 | ERR1022332.contigs.RAST.CDS.2272 | -
Lysophospholipase L1 (2-acylglycerophosphotidate, n-C16:1) | 1-hexadec-9-enoyl-sn-glycerol 3-phosphate + H2O → Glycerol 3-phosphate + H+ + Hexadecenoate (n-C16:1) | cytosol | 3.1.1.5 | ERR1022332.contigs.RAST.CDS.851 or ERR1022332.contigs.RAST.CDS.209 | -
glycerol-3-phosphate acyltransferase (C18:0) | Glycerol 3-phosphate + Octadecanoyl-ACP (n-C18:0ACP) → 1-octadecanoyl-sn-glycerol 3-phosphate + acyl carrier protein | cytosol | 2.3.1.15 | ERR1022332.contigs.RAST.CDS.2217 and ERR1022332.contigs.RAST.CDS.247 | -
stearoyl-1-acylglycerol-3-phosphate O-acyltransferase | 1-octadecanoyl-sn-glycerol 3-phosphate + Stearoyl-CoA (n-C18:0CoA) → CoA + 1,2-dioctadecanoyl-sn-glycerol 3-phosphate | cytosol | 2.3.1.51 | ERR1022332.contigs.RAST.CDS.934 | -
CDP-diacylglycerol synthetase (n-C18:0) | CTP + H+ + 1,2-dioctadecanoyl-sn-glycerol 3-phosphate → CDP-1,2-dioctadecanoylglycerol + Diphosphate | cytosol | 2.7.7.41 | ERR1022332.contigs.RAST.CDS.2449 | -
Phosphatidylglycerol synthase (n-C18:0) | CDP-1,2-dioctadecanoylglycerol + Glycerol 3-phosphate → CMP + H+ + Phosphatidylglycerophosphate (dioctadecanoyl, n-C18:0) | cytosol | 2.7.8.5 | ERR1022332.contigs.RAST.CDS.1624 or ERR1022332.contigs.RAST.CDS.1811 | -
phosphatidylglycerol phosphate phosphatase (n-C18:0) | H2O + Phosphatidylglycerophosphate (dioctadecanoyl, n-C18:0) → Phosphatidylglycerol (dioctadecanoyl, n-C18:0) + phosphate | cytosol | 3.1.3.27 | ERR1022332.contigs.RAST.CDS.1734 | -
Phosphatidylserine syntase (n-C18:0) | CDP-1,2-dioctadecanoylglycerol + L-serine → CMP + H+ + phosphatidylserine (dioctadecanoyl, n-C18:0) | cytosol | 2.7.8.8 | ERR1022332.contigs.RAST.CDS.2271 | -
Phosphatidylserine decarboxylase (n-C18:0) | H+ + phosphatidylserine (dioctadecanoyl, n-C18:0) → CO2 + phosphatidylethanolamine (dioctadecanoyl, n-C18:0) | cytosol | 4.1.1.65 | ERR1022332.contigs.RAST.CDS.2272 | -
1-octadecanoyl-sn-glycerol 3-phosphate O-acyltransferase (n-C18:0) | 1-octadecanoyl-sn-glycerol 3-phosphate + Octadecanoyl-ACP (n-C18:0ACP) → acyl carrier protein + 1,2-dioctadecanoyl-sn-glycerol 3-phosphate | cytosol | 2.3.1.51 | ERR1022332.contigs.RAST.CDS.934 | -
Lysophospholipase L1 (2-acylglycerophosphotidate, n-C18:0) | 1-octadecanoyl-sn-glycerol 3-phosphate + H2O → Glycerol 3-phosphate + H+ + octadecanoate (n-C18:0) | cytosol | 3.1.1.5 | ERR1022332.contigs.RAST.CDS.851 or ERR1022332.contigs.RAST.CDS.209 | -
glycerol-3-phosphate acyltransferase (C18:1) | Glycerol 3-phosphate + cis-octadec-11-enoyl-[acyl-carrier protein] (n-C18:1) → 1-octadec-11-enoyl-sn-glycerol 3-phosphate + acyl carrier protein | cytosol | 2.3.1.15 | ERR1022332.contigs.RAST.CDS.2217 and ERR1022332.contigs.RAST.CDS.247 | -
1-octadec-7-enoyl-sn-glycerol 3-phosphate O-acyltransferase (n-C18:1) | 1-octadec-11-enoyl-sn-glycerol 3-phosphate + cis-octadec-11-enoyl-[acyl-carrier protein] (n-C18:1) → acyl carrier protein + 1,2-dioctadec-11-enoyl-sn-glycerol 3-phosphate | cytosol | 2.3.1.51 | ERR1022332.contigs.RAST.CDS.934 | -
CDP-diacylglycerol synthetase (n-C18:1) | CTP + H+ + 1,2-dioctadec-11-enoyl-sn-glycerol 3-phosphate → CDP-1,2-dioctadec-11-enoylglycerol + Diphosphate | cytosol | 2.7.7.41 | ERR1022332.contigs.RAST.CDS.2449 | -
Phosphatidylglycerol synthase (n-C18:1) | CDP-1,2-dioctadec-11-enoylglycerol + Glycerol 3-phosphate → CMP + H+ + Phosphatidylglycerophosphate (dioctadec-11-enoyl, n-C18:1) | cytosol | 2.7.8.5 | ERR1022332.contigs.RAST.CDS.1624 or ERR1022332.contigs.RAST.CDS.1811 | -
phosphatidylglycerol phosphate phosphatase (n-C18:1) | H2O + Phosphatidylglycerophosphate (dioctadec-11-enoyl, n-C18:1) → Phosphatidylglycerol (dioctadec-11-enoyl, n-C18:1) + phosphate | cytosol | 3.1.3.27 | ERR1022332.contigs.RAST.CDS.1734 | -
Phosphatidylserine syntase (n-C18:1) | CDP-1,2-dioctadec-11-enoylglycerol + L-serine → CMP + H+ + phosphatidylserine (dioctadec-11-enoyl, n-C18:1) | cytosol | 2.7.8.8 | ERR1022332.contigs.RAST.CDS.2271 | -
Phosphatidylserine decarboxylase (n-C18:1) | H+ + phosphatidylserine (dioctadec-11-enoyl, n-C18:1) → CO2 + phosphatidylethanolamine (dioctadec-11-enoyl, n-C18:1) | cytosol | 4.1.1.65 | ERR1022332.contigs.RAST.CDS.2272 | -
Lysophospholipase L1 (2-acylglycerophosphotidate, n-C18:1) | 1-octadec-11-enoyl-sn-glycerol 3-phosphate + H2O → Glycerol 3-phosphate + H+ + octadecenoate (n-C18:1) | cytosol | 3.1.1.5 | ERR1022332.contigs.RAST.CDS.851 or ERR1022332.contigs.RAST.CDS.209 | -
anteisopentadecanoyl-glycerol-3-phosphate O-acyltransferase | fa4coa,Anteiso-C15:0 CoA Anteisopentadecanoyl-CoA + Glycerol 3-phosphate + H+ → 1-anteisopentadecanoyl-sn-glycerol 3-phosphate (12-methyl-tetradecanoyl, anteiso-C15) + CoA | cytosol | 2.3.1.15 | ERR1022332.contigs.RAST.CDS.2217 and ERR1022332.contigs.RAST.CDS.247 | -
anteisopentadecanoyl-1-acylglycerol-3-phosphate O-acyltransferase | 1-anteisopentadecanoyl-sn-glycerol 3-phosphate (12-methyl-tetradecanoyl, anteiso-C15) + fa4coa,Anteiso-C15:0 CoA Anteisopentadecanoyl-CoA → CoA + H+ + 1,2-dianteisopentadecanoyl-sn-glycerol 3-phosphate (12-methyl-tetradecanoyl, anteiso-C15) | cytosol | 2.3.1.51 | ERR1022332.contigs.RAST.CDS.934 | -
anteisopentadecanoyl-phosphatidate cytidylyltransferase | CTP + H+ + 1,2-dianteisopentadecanoyl-sn-glycerol 3-phosphate (12-methyl-tetradecanoyl, anteiso-C15) → CDP-1,2-dianteisopentadecanoylglycerol (12-methyl-tetradecanoyl, anteiso-C15) + Diphosphate | cytosol | 2.7.7.41 | ERR1022332.contigs.RAST.CDS.2449 | -
anteisopentadecanoyl-CDPdiacylglycerolsn-glycerol-3-phosphate 3-phosphatidyltransferase | CDP-1,2-dianteisopentadecanoylglycerol (12-methyl-tetradecanoyl, anteiso-C15) + Glycerol 3-phosphate → CMP + H+ + Phosphatidylglycerophosphate (12-methyl-tetradecanoyl, anteiso-C15) | cytosol | 2.7.8.5 | ERR1022332.contigs.RAST.CDS.1811 or ERR1022332.contigs.RAST.CDS.1624 | -
anteisopentadecanoyl-Phosphatidylglycerophosphate phosphohydrolase | H2O + Phosphatidylglycerophosphate (12-methyl-tetradecanoyl, anteiso-C15) → Phosphatidylglycerol (12-methyl-tetradecanoyl, anteiso-C15) + phosphate | cytosol | 3.1.3.27 | ERR1022332.contigs.RAST.CDS.1734 | -
anteisopentadecanoyl-CDPdiacylglycerol-serine O-phosphatidyltransferase | CDP-1,2-dianteisopentadecanoylglycerol (12-methyl-tetradecanoyl, anteiso-C15) + L-serine → CMP + H+ + Phosphatidylserine (12-methyl-tetradecanoyl, anteiso-C15) | cytosol | 2.7.8.8 | ERR1022332.contigs.RAST.CDS.2271 | -
anteisopentadecanoyl-phosphatidylserine decarboxylase | H+ + Phosphatidylserine (12-methyl-tetradecanoyl, anteiso-C15) → CO2 + Phosphatidylethanolamine (12-methyl-tetradecanoyl, anteiso-C15) | cytosol | 4.1.1.65 | ERR1022332.contigs.RAST.CDS.2272 | -
anteisoheptadecanoyl-glycerol-3-phosphate O-acyltransferase | fa12coa,Anteiso-C17:0 CoA Anteisoheptadecanoyl-CoA + Glycerol 3-phosphate → 1-anteisoheptadecanoyl-sn-glycerol 3-phosphate (14-methyl-hexadecanoyl, anteiso-C17) + CoA | cytosol | 2.3.1.15 | ERR1022332.contigs.RAST.CDS.247 and ERR1022332.contigs.RAST.CDS.2217 | -